One subsystem of Path2Models BMID000000140932, a genome-scale metabolic model of Niastella koreensis (strain DSM 17620 / KACC 11465 / GR20-10): 4 reactions and 2 genes.
The model assigns no subsystems; reactions are grouped by the KEGG pathway of their KEGG reaction, so a group may be only a fragment of its pathway. Arrows are two-way because the pipeline did not curate directions.

1. protein N6-(octanoyl)lysine:sulfur sulfurtransferase, EC 2.8.1.8
   2 5'-deoxyadenosine + 2 L-methionine zwitterion + a [lipoyl-carrier protein] N6-lipoyl-L-lysine <-> 2 S-adenosyl-L-methionine + Protein N6-(octanoyl)lysine + 2 a sulfur acceptor  (intracellular)
   Genes: Niako_2154
   KEGG R07767

2. octanoyl-[acp]:protein N6-octanoyltransferase, EC 2.3.1.181
   apoprotein + octanoyl-[acyl-carrier protein] <-> Protein N6-(octanoyl)lysine + holo-[acyl-carrier protein]  (intracellular)
   Genes: Niako_4430
   KEGG R07766

3. lipoyl-[acp]:protein N6-lipoyltransferase, EC 2.3.1.181
   holo-[acyl-carrier protein] + a [lipoyl-carrier protein] N6-lipoyl-L-lysine <-> Lipoyl-[acp] + apoprotein  (intracellular)
   Genes: Niako_4430
   KEGG R07769

4. octanoyl-[acp]:sulfur sulfurtransferase, EC 2.8.1.8
   2 5'-deoxyadenosine + 2 L-methionine zwitterion + Lipoyl-[acp] <-> 2 S-adenosyl-L-methionine + 2 a sulfur acceptor + octanoyl-[acyl-carrier protein]  (intracellular)
   Genes: Niako_2154
   KEGG R07768

Genes: Niako_2154, Niako_4430

Subsystem: Lipoic acid metabolism